One subsystem of AGORA2 Enterococcus faecalis V587, a genome-scale metabolic model of Enterococcus faecalis V587, version 2.01: 11 reactions and 9 genes.

reaction | equation | compartment | EC | gene rule | PMID
D-Fructose 1-Phosphate D-Glyceraldehyde-3-Phosphate-Lyase | D-Fructose 1-phosphate <-> Dihydroxyacetone phosphate + D-Glyceraldehyde | cytosol | 4.1.2.13 | UCK_RS09290 | -
Rhamnulose-1-phosphate aldolase | L-Rhamnulose 1-phosphate <-> Dihydroxyacetone phosphate + (S)-lactaldehyde | cytosol | 4.1.2.19 | UCK_RS05015 | -
Hexokinase (D-Mannose:ATP) | ATP + D-Mannose -> ADP + H+ + D-Mannose 6-phosphate | cytosol | 2.7.1.1, 2.7.1.7 | - | -
Mannose-6-Phosphate Isomerase | D-Mannose 6-phosphate <-> D-Fructose 6-phosphate | cytosol | 5.3.1.8 | UCK_RS16130 | -
mannitol-1-phosphate 5-dehydrogenase | D-Mannitol 1-phosphate + NAD+ <-> D-Fructose 6-phosphate + H+ + NADH | cytosol | 1.1.1.17 | UCK_RS04910 | -
sorbitol-6-phosphate dehydrogenase | NAD+ + D-Sorbitol 6-phosphate <-> D-Fructose 6-phosphate + H+ + NADH | cytosol | 1.1.1.140 | UCK_RS19560 | -
Phosphomannomutase | D-Mannose 1-phosphate <-> D-Mannose 6-phosphate | cytosol | 5.4.2.8 | UCK_RS15335 | -
L-rhamnose isomerase | L-Rhamnose <-> L-Rhamnulose | cytosol | 5.3.1.14 | UCK_RS05010 | -
rhamnulokinase | ATP + L-Rhamnulose -> ADP + H+ + L-Rhamnulose 1-phosphate | cytosol | 2.7.1.5 | UCK_RS05005 | -
xylose isomerase | D-glucose <-> D-Fructose | cytosol | 5.3.1.5 | UCK_RS06105 | -
Hexokinase (D-Fructose:ATP) | ATP + D-Fructose -> ADP + D-Fructose 6-phosphate + H+ | cytosol | 2.7.1.1, 2.7.1.4 | - | -

Subsystem: Fructose and mannose metabolism